Path2Models BMID000000142447: Riboflavin metabolism
Organism: Chlamydia trachomatis F/SW4
10 reactions and 10 genes.
The model assigns no subsystems; reactions are grouped by the KEGG pathway of their KEGG reaction, so a group may be only a fragment of its pathway. Arrows are two-way because the pipeline did not curate directions.

- H(+) + ATP + flavin mononucleotide <=> diphosphate(3-) + FAD in the intracellular. ATP:FMN adenylyltransferase (EC 2.7.7.2), encoded by FSW4_0941 or MetaCyc_GJU4_97_MONOMER.
- 3 H2O + GTP <=> 2 H(+) + diphosphate(3-) + formate + 2,5-diamino-4-hydroxy-6-(5-phosphonatoribosylamino)pyrimidine(3-) in the intracellular. GTP 7,8-8,9-dihydrolase (diphosphate-forming) (EC 3.5.4.25), encoded by FSW4_7431 or MetaCyc_GJU4_772_MONOMER.
- H(+) + H2O + 2,5-diamino-4-hydroxy-6-(5-phosphonatoribosylamino)pyrimidine(3-) <=> NH4(+) + 5-amino-6-(5-phospho-D-ribosylamino)uracil in the intracellular. 2,5-Diamino-6-hydroxy-4-(5-phosphoribosylamino)-pyrimidine 2-aminohydrolase (EC 3.5.4.26), encoded by FSW4_7421 or MetaCyc_GJU4_771_MONOMER.
- H(+) + 5-amino-6-(5-phospho-D-ribosylamino)uracil + NADPH <=> 5-amino-6-(5-phospho-D-ribitylamino)uracil + NADP(+) in the intracellular. 5-amino-6-(5-phosphoribitylamino)uracil:NADP+ 1'-oxidoreductase (EC 1.1.1.193), encoded by FSW4_7421 or MetaCyc_GJU4_771_MONOMER.
- 5-amino-6-(D-ribitylamino)uracil + phosphate <=> 5-amino-6-(5-phospho-D-ribitylamino)uracil + H2O in the intracellular. R07280 (EC 3.1.3.-), no gene assigned.
- H(+) + 1-deoxy-L-glycero-tetrulose 4-phosphate + formate <=> D-ribulose 5-phosphate(2-) in the intracellular. D-ribulose 5-phosphate formate-lyase (L-3,4-dihydroxybutan-2-one 4-phosphate-forming) (EC 4.1.99.12), encoded by FSW4_7431 or MetaCyc_GJU4_772_MONOMER.
- H(+) + flavin mononucleotide + ADP <=> riboflavin + ATP in the intracellular. ATP:riboflavin 5'-phosphotransferase (EC 2.7.1.26), encoded by FSW4_0941 or MetaCyc_GJU4_97_MONOMER.
- H(+) + riboflavin + 5-amino-6-(D-ribitylamino)uracil <=> H(+) + 2 6,7-dimethyl-8-(1-D-ribityl)lumazine in the intracellular. 6,7-Dimethyl-8-(1-D-ribityl)lumazine:6,7-dimethyl-8-(1-D-ribityl)lumazine 2,3-butanediyltransferase (EC 2.5.1.9), encoded by FSW4_4111 or MetaCyc_GJU4_427_MONOMER.
- H(+) + 6,7-dimethyl-8-(1-D-ribityl)lumazine + 2 H2O + phosphate <=> H(+) + 1-deoxy-L-glycero-tetrulose 4-phosphate + 5-amino-6-(D-ribitylamino)uracil in the intracellular. 5-amino-6-(D-ribitylamino)uracil butanedionetransferase (EC 2.5.1.78, 2.5.1.9), encoded by FSW4_7441 or MetaCyc_GJU4_773_MONOMER.
- H(+) + CDP + flavin mononucleotide <=> riboflavin + CTP(3-) in the intracellular. CTP:riboflavin 5'-phosphotransferase (EC 2.7.1.161), encoded by FSW4_0941.